# Glyoxylate and dicarboxylate metabolism - Enterococcus faecalis DENG1
KEGG pathway efn00630
Organism: Enterococcus faecalis DENG1 (Prokaryotes > Bacteria > Bacilli > Enterococcus)
Genes are placed on KEGG's reference pathway by orthology. The organism may not use every step.
Class: Metabolism > Carbohydrate metabolism

Reactions
2-Phosphoglycolate => Glycolate. 2-Phosphoglycolate + H2O <=> Glycolate + Orthophosphate (R01334, EC 3.1.3.18). Catalysed by phosphoglycolate phosphatase: gph (DENG_02461), gph (DENG_02818).
Hydrogen peroxide => Oxygen. 2 Hydrogen peroxide <=> Oxygen + 2 H2O (R00009, EC 1.11.1.6). Catalysed by catalase: cat (DENG_01766).
Glycine => L-Serine. 5,10-Methylenetetrahydrofolate + Glycine + H2O <=> Tetrahydrofolate + L-Serine (R00945, EC 2.1.2.1). Catalysed by glycine hydroxymethyltransferase: glyA (DENG_02486).
Glycine => Ammonia. Glycine + Tetrahydrofolate + NAD+ <=> 5,10-Methylenetetrahydrofolate + Ammonia + CO2 + NADH + H+ (R01221, EC 1.4.1.27). Catalysed by dihydrolipoyl dehydrogenase: dld (DENG_01516), dld (DENG_01834); glycine cleavage system H protein: gcvH (DENG_02470).
L-Glutamate => L-Glutamine. ATP + L-Glutamate + Ammonia <=> ADP + Orthophosphate + L-Glutamine (R00253, EC 6.3.1.2). Catalysed by glutamine synthetase: glnA (DENG_02201).
D-Glycerate => 2-Phospho-D-glycerate. D-Glycerate + ATP <=> 2-Phospho-D-glycerate + ADP (R08572, EC 2.7.1.165). Catalysed by glycerate 2-kinase: glxK (DENG_02580).
4-Hydroxy-2-oxoglutarate <=> Pyruvate + Glyoxylate (R00470, EC 4.1.3.42). Catalysed by 2-dehydro-3-deoxyphosphogluconate aldolase / (4S)-4-hydroxy-2-oxoglutarate aldolase: eda (DENG_00412), eda (DENG_00589), eda (DENG_03020).

Compounds on the reference map, across all species
Oxygen; CO2; Ammonia; Pyruvate; Acetyl-CoA; L-Glutamate; 2-Oxoglutarate; Hydrogen peroxide; Acetate; Oxaloacetate; Glycine; Succinate; Glyoxylate; L-Aspartate; Formate; L-Glutamine; L-Serine; Succinyl-CoA; Propanoyl-CoA; Glycerone phosphate; Butanoyl-CoA; (S)-Malate; Citrate; Glycolate; Hydroxypyruvate; 3-Phospho-D-glycerate; Oxalate; D-Glycerate; Glycolaldehyde; Isocitrate; Oxalyl-CoA; Acetoacetyl-CoA; cis-Aconitate; meso-Tartaric acid; 2-Phospho-D-glycerate; (S)-Methylmalonyl-CoA; Formyl-CoA; Crotonoyl-CoA; Pentanoyl-CoA; (R,R)-Tartaric acid; Dihydroxyfumarate; 2-Phosphoglycolate; 4-Hydroxy-2-oxoglutarate; 2-Hydroxy-3-oxopropanoate; D-Ribulose 1,5-bisphosphate; (R)-Methylmalonyl-CoA; Ethylene glycol; Mesaconate; 3-Ethylmalate; 3-Oxalomalate; 3-Propylmalate; Formyl phosphate; 2-Hydroxy-3-oxoadipate; 2-Hydroxy-3-oxosuccinate; trans-2,3-Epoxysuccinate; (R)-3-Hydroxybutanoyl-CoA; L-threo-3-Methylaspartate; L-Malyl-CoA; Iminoaspartate; L-erythro-3-Methylmalyl-CoA; 2-Methylfumaryl-CoA; N-Formylderivatives; (2S)-Ethylmalonyl-CoA; (2S)-Methylsuccinyl-CoA; D-erythro-3-Hydroxyaspartate; (2R)-Ethylmalonyl-CoA; D-Ribulose 1-phosphate

Related pathways
Glycolysis / Gluconeogenesis; Citrate cycle (TCA cycle); Pentose phosphate pathway; Ascorbate and aldarate metabolism; Fatty acid degradation; Purine metabolism; Alanine, aspartate and glutamate metabolism; Glycine, serine and threonine metabolism; Cysteine and methionine metabolism; Pyruvate metabolism; Carbon fixation by Calvin cycle; Vitamin B6 metabolism; Nitrogen metabolism
